Path2Models BMID000000141284: Nitrotoluene degradation
Organism: Dehalococcoides sp. (strain BAV1)
1 reaction and 7 genes.
The model assigns no subsystems; reactions are grouped by the KEGG pathway of their KEGG reaction, so a group may be only a fragment of its pathway. Arrows are two-way because the pipeline did not curate directions.

1. R08034 (MNXR17778_i), EC 1.12.7.2, 1.12.99.6, 1.2.7.1, 1.2.7.4, 1.2.99.2, 2.1.1.245
   2,4-Diamino-6-nitrotoluene <=> 2,4-Diamino-6-hydroxylaminotoluene  (intracellular)
   Genes: DehaBAV1_0656 or DehaBAV1_0657 or DehaBAV1_0658 or DehaBAV1_0659 or DehaBAV1_0962 or DehaBAV1_0257 or DehaBAV1_0258
   KEGG R08034